Glycerophospholipid metabolism in an organism or community that the file does not name
Subsystem of ModelinRefCondition_23dmphol_c (bgoli/cbmpy-dev), a genome-scale metabolic model of an organism or community that the file does not name. It holds 24 reactions.
The model file names no subsystems; reactions are grouped by the subsystem or pathway that their identifiers have in BiGG, VMH, KEGG or MetaCyc, so a group may be only a fragment of its pathway.

1. glycerol-3-phosphate acyltransferase (C16_1) (G3PAT161), EC 2.3.1.15
   cis-hexadec-9-enoyl-[acyl-carrier protein] (n-C16_1) + Glycerol 3-phosphate → acyl carrier protein + 1-hexadec-9-enoyl-sn-glycerol 3-phosphate  (cytosol)

2. 1-hexadec-7-enoyl-sn-glycerol 3-phosphate O-acyltransferase (n-C16_1) (AGPAT161), EC 2.3.1.51
   cis-hexadec-9-enoyl-[acyl-carrier protein] (n-C16_1) + 1-hexadec-9-enoyl-sn-glycerol 3-phosphate → acyl carrier protein + 1,2-dihexadec-9-enoyl-sn-glycerol 3-phosphate  (cytosol)

3. Phosphatidate phosphatase (n-C16_1) (PAPA161)
   H2O + 1,2-dihexadec-9-enoyl-sn-glycerol 3-phosphate → Phosphate + 1,2-Diacyl-sn-glycerol (dihexadec-9-enoyl, n-C16_1)  (cytosol)

4. CDP-diacylglycerol synthetase (n-C16_1) (DASYN161), EC 2.7.7.41
   H+ + 1,2-dihexadec-9-enoyl-sn-glycerol 3-phosphate + CTP → Diphosphate + CDP-1,2-dihexadec-9-enoylglycerol  (cytosol)

5. Phosphatidylglycerol synthase (n-C16_1) (PGSA161), EC 2.7.8.5
   CDP-1,2-dihexadec-9-enoylglycerol + Glycerol 3-phosphate → H+ + CMP + Phosphatidylglycerophosphate (dihexadec-9-enoyl, n-C16_1)  (cytosol)

6. phosphatidylglycerol phosphate phosphatase (n-C16_1) (PGPP161), EC 3.1.3.27
   H2O + Phosphatidylglycerophosphate (dihexadec-9-enoyl, n-C16_1) → Phosphate + Phosphatidylglycerol (dihexadec-9-enoyl, n-C16_1)  (cytosol)

7. glycerol-3-phosphate acyltransferase (C16_0) (G3PAT160), EC 2.3.1.15
   Palmitoyl-ACP (n-C16_0ACP) + Glycerol 3-phosphate → acyl carrier protein + 1-hexadecanoyl-sn-glycerol 3-phosphate  (cytosol)

8. 1-hexadecanoyl-sn-glycerol 3-phosphate O-acyltransferase (n-C16_0) (AGPAT160), EC 2.3.1.51
   Palmitoyl-ACP (n-C16_0ACP) + 1-hexadecanoyl-sn-glycerol 3-phosphate → acyl carrier protein + 1,2-dihexadecanoyl-sn-glycerol 3-phosphate  (cytosol)

9. CDP-diacylglycerol synthetase (n-C16_0) (DASYN160), EC 2.7.7.41
   H+ + 1,2-dihexadecanoyl-sn-glycerol 3-phosphate + CTP → Diphosphate + CDP-1,2-dihexadecanoylglycerol  (cytosol)

10. Phosphatidylglycerol synthase (n-C16_0) (PGSA160), EC 2.7.8.5
   CDP-1,2-dihexadecanoylglycerol + Glycerol 3-phosphate → H+ + CMP + Phosphatidylglycerophosphate (dihexadecanoyl, n-C16_0)  (cytosol)

11. phosphatidylglycerol phosphate phosphatase (n-C16_0) (PGPP160), EC 3.1.3.27
   H2O + Phosphatidylglycerophosphate (dihexadecanoyl, n-C16_0) → Phosphate + Phosphatidylglycerol (dihexadecanoyl, n-C16_0)  (cytosol)

12. Phosphatidate phosphatase (n-C16_0) (PAPA160), EC 3.1.3.4
   H2O + 1,2-dihexadecanoyl-sn-glycerol 3-phosphate → Phosphate + 1,2-Diacyl-sn-glycerol (dihexadecanoyl, n-C16_0)  (cytosol)

13. glycerol-3-phosphate acyltransferase (C18_1) (G3PAT181), EC 2.3.1.15
   cis-octadec-11-enoyl-[acyl-carrier protein] (n-C18_1) + Glycerol 3-phosphate → acyl carrier protein + 1-octadec-11-enoyl-sn-glycerol 3-phosphate  (cytosol)

14. 1-octadec-7-enoyl-sn-glycerol 3-phosphate O-acyltransferase (n-C18_1) (AGPAT181), EC 2.3.1.51
   1-octadec-11-enoyl-sn-glycerol 3-phosphate + cis-octadec-11-enoyl-[acyl-carrier protein] (n-C18_1) → acyl carrier protein + 1,2-dioctadec-11-enoyl-sn-glycerol 3-phosphate  (cytosol)

15. CDP-diacylglycerol synthetase (n-C18_1) (DASYN181), EC 2.7.7.41
   H+ + 1,2-dioctadec-11-enoyl-sn-glycerol 3-phosphate + CTP → Diphosphate + CDP-1,2-dioctadec-11-enoylglycerol  (cytosol)

16. Phosphatidylglycerol synthase (n-C18_1) (PGSA181), EC 2.7.8.5
   CDP-1,2-dioctadec-11-enoylglycerol + Glycerol 3-phosphate → H+ + CMP + Phosphatidylglycerophosphate (dioctadec-11-enoyl, n-C18_1)  (cytosol)

17. phosphatidylglycerol phosphate phosphatase (n-C18_1) (PGPP181), EC 3.1.3.27
   H2O + Phosphatidylglycerophosphate (dioctadec-11-enoyl, n-C18_1) → Phosphate + Phosphatidylglycerol (dioctadec-enoyl, n-C18_1)  (cytosol)

18. Phosphatidate phosphatase (n-C18_1) (PAPA181)
   H2O + 1,2-dioctadec-11-enoyl-sn-glycerol 3-phosphate → Phosphate + 1,2-Diacyl-sn-glycerol (dioctadec-11-enoyl, n-C18_1)  (cytosol)

19. glycerol-3-phosphate acyltransferase (C18_0) (G3PAT180), EC 2.3.1.15
   Octadecanoyl-ACP (n-C18_0ACP) + Glycerol 3-phosphate → acyl carrier protein + 1-octadecanoyl-sn-glycerol 3-phosphate  (cytosol)

20. 1-octadecanoyl-sn-glycerol 3-phosphate O-acyltransferase (n-C18_0) (AGPAT180), EC 2.3.1.51
   1-octadecanoyl-sn-glycerol 3-phosphate + Octadecanoyl-ACP (n-C18_0ACP) → acyl carrier protein + 1,2-dioctadecanoyl-sn-glycerol 3-phosphate  (cytosol)

21. Phosphatidate phosphatase (n-C18_0) (PAPA180)
   H2O + 1,2-dioctadecanoyl-sn-glycerol 3-phosphate → Phosphate + 1,2-Diacyl-sn-glycerol (dioctadecanoyl, n-C18_0)  (cytosol)

22. CDP-diacylglycerol synthetase (n-C18_0) (DASYN180), EC 2.7.7.41
   H+ + 1,2-dioctadecanoyl-sn-glycerol 3-phosphate + CTP → Diphosphate + CDP-1,2-dioctadecanoylglycerol  (cytosol)

23. Phosphatidylglycerol synthase (n-C18_0) (PGSA180), EC 2.7.8.5
   CDP-1,2-dioctadecanoylglycerol + Glycerol 3-phosphate → H+ + CMP + Phosphatidylglycerophosphate (dioctadecanoyl, n-C18_0)  (cytosol)

24. phosphatidylglycerol phosphate phosphatase (n-C18_0) (PGPP180), EC 3.1.3.27
   H2O + Phosphatidylglycerophosphate (dioctadecanoyl, n-C18_0) → Phosphate + Phosphatidylglycerol (dioctadecanoyl, n-C18_0)  (cytosol)